One subsystem of SRR9220080.asm1 (Gibbons-Lab/2021_microbiome_course_data), a genome-scale metabolic model of an organism or community that the file does not name: 28 reactions and 31 genes.
The model file names no subsystems; reactions are grouped by the subsystem or pathway that their identifiers have in BiGG, VMH, KEGG or MetaCyc, so a group may be only a fragment of its pathway.

1. Adenylosuccinate synthase, EC 6.3.4.4
   L-Aspartate + GTP + IMP → N6-(1,2-Dicarboxyethyl)-AMP + GDP + 2 H+ + Phosphate  (cytosol)
   Genes: k141_80_406

2. Adenylsuccinate lyase, EC 4.3.2.2
   N6-(1,2-Dicarboxyethyl)-AMP ⇌ AMP + Fumarate  (cytosol)
   Genes: k141_16_100 or k141_16_511

3. Adenylosuccinate lyase, EC 4.3.2.2
   (S)-2-[5-Amino-1-(5-phospho-D-ribosyl)imidazole-4-carboxamido]succinate ⇌ 5-Amino-1-(5-Phospho-D-ribosyl)imidazole-4-carboxamide + Fumarate  (cytosol)
   Genes: k141_16_100 or k141_16_511

4. Phosphoribosylaminoimidazolecarboxamide formyltransferase, EC 2.1.2.3
   10-Formyltetrahydrofolate + 5-Amino-1-(5-Phospho-D-ribosyl)imidazole-4-carboxamide ⇌ 5-Formamido-1-(5-phospho-D-ribosyl)imidazole-4-carboxamide + 5,6,7,8-Tetrahydrofolate  (cytosol)
   Genes: k141_16_440

5. IMP cyclohydrolase, EC 2.1.2.3, 3.5.4.10
   H2O + IMP ⇌ 5-Formamido-1-(5-phospho-D-ribosyl)imidazole-4-carboxamide  (cytosol)
   Genes: k141_16_440

6. Phosphoribosylglycinamide formyltransferase, EC 2.1.2.2
   10-Formyltetrahydrofolate + N1-(5-Phospho-D-ribosyl)glycinamide ⇌ N2-Formyl-N1-(5-phospho-D-ribosyl)glycinamide + H+ + 5,6,7,8-Tetrahydrofolate  (cytosol)
   Genes: k141_16_61 or k141_16_62 or k141_16_68

7. Phosphoribosylformylglycinamidine synthase, EC 6.3.5.3
   ATP + N2-Formyl-N1-(5-phospho-D-ribosyl)glycinamide + L-Glutamine + H2O → ADP + 2-(Formamido)-N1-(5-phospho-D-ribosyl)acetamidine + L-Glutamate + 2 H+ + Phosphate  (cytosol)
   Genes: k141_16_66

8. Phosphoribosylaminoimidazole synthase, EC 6.3.3.1
   ATP + 2-(Formamido)-N1-(5-phospho-D-ribosyl)acetamidine → ADP + 5-amino-1-(5-phospho-D-ribosyl)imidazole + H+ + Phosphate  (cytosol)
   Genes: k141_16_61 or k141_16_62

9. Phosphoribosylaminoimidazole carboxylase, EC 6.3.4.18
   5-amino-1-(5-phospho-D-ribosyl)imidazole + ATP + Bicarbonate → 5-phosphoribosyl-5-carboxyaminoimidazole + ADP + H+ + Phosphate  (cytosol)
   Genes: k141_16_51 or k141_16_52

10. Phosphoribosylaminoimidazole carboxylase (mutase rxn), EC 5.4.99.18
   5-amino-1-(5-phospho-D-ribosyl)imidazole-4-carboxylate ⇌ 5-phosphoribosyl-5-carboxyaminoimidazole  (cytosol)
   Genes: k141_16_51

11. Fumarate dependent DHORD, EC 1.3.98.1
   (S)-Dihydroorotate + Fumarate → Orotate + Succinate  (cytosol)
   Genes: k141_52_54

12. Orotate phosphoribosyltransferase, EC 2.4.2.10
   Orotidine 5'-phosphate + Diphosphate ⇌ Orotate + 5-Phospho-alpha-D-ribose 1-diphosphate  (cytosol)
   Genes: k141_16_337

13. Glutamine phosphoribosyldiphosphate amidotransferase, EC 2.4.2.14
   L-Glutamine + H2O + 5-Phospho-alpha-D-ribose 1-diphosphate → L-Glutamate + Diphosphate + 5-Phospho-beta-D-ribosylamine  (cytosol)
   Genes: k141_16_63

14. Phosphoribosylglycinamide synthase, EC 6.3.4.13
   ATP + Glycine + 5-Phospho-beta-D-ribosylamine ⇌ ADP + N1-(5-Phospho-D-ribosyl)glycinamide + H+ + Phosphate  (cytosol)
   Genes: k141_16_61 or k141_16_62

15. GAR transformylase-T, EC 2.1.2.-
   ATP + Formate + N1-(5-Phospho-D-ribosyl)glycinamide → ADP + N2-Formyl-N1-(5-phospho-D-ribosyl)glycinamide + H+ + Phosphate  (cytosol)
   Genes: k141_16_68

16. Aspartate carbamoyltransferase, EC 2.1.3.2
   L-Aspartate + Carbamoyl phosphate → N-Carbamoyl-L-aspartate + H+ + Phosphate  (cytosol)
   Genes: k141_16_331 or k141_16_80

17. Dihydroorotase, EC 3.5.2.3
   (S)-Dihydroorotate + H2O ⇌ N-Carbamoyl-L-aspartate + H+  (cytosol)
   Genes: k141_16_331 or k141_16_333

18. CTP synthase (glutamine), EC 6.3.4.2
   ATP + L-Glutamine + H2O + UTP → ADP + CTP + L-Glutamate + 2 H+ + Phosphate  (cytosol)
   Genes: k141_16_274

19. Dihydoorotic acid dehydrogenase (quinone8)
   (S)-Dihydroorotate + Ubiquinone-8 → Orotate + Ubiquinol-8  (cytosol)
   Genes: k141_16_336 or k141_52_54

20. Dihydroorotic acid (menaquinone-8)
   (S)-Dihydroorotate + Menaquinone 8 → Menaquinol 8 + Orotate  (cytosol)
   Genes: k141_16_336 or k141_52_54 or (k141_16_335 and k141_16_336)

21. Dihydoorotic acid dehydrogenase  irreversible, EC 1.3.99.11
   (S)-Dihydroorotate + O2 → Hydrogen peroxide + Orotate  (cytosol)
   Genes: k141_16_336

22. IMP dehydrogenase, EC 1.1.1.205
   H2O + IMP + Nicotinamide adenine dinucleotide → H+ + Nicotinamide adenine dinucleotide - reduced + Xanthosine 5'-phosphate  (cytosol)
   Genes: k141_16_355 or k141_78_24 or (k141_16_355 and k141_78_24)

23. GMP synthase, EC 6.3.5.2
   ATP + Ammonium + Xanthosine 5'-phosphate → AMP + GMP + 2 H+ + Diphosphate  (cytosol)
   Genes: k141_16_250 or k141_80_234

24. Guanylate kinase  GMPdATP, EC 2.7.4.8
   DATP + GMP ⇌ DADP + GDP  (cytosol)
   Genes: k141_16_82

25. GMP synthase, EC 6.3.5.2
   ATP + L-Glutamine + H2O + Xanthosine 5'-phosphate → AMP + L-Glutamate + GMP + 2 H+ + Diphosphate  (cytosol)
   Genes: k141_16_250 or k141_80_234

26. Orotidine-5'-phosphate decarboxylase, EC 4.1.1.23
   H+ + Orotidine 5'-phosphate → CO2 + UMP  (cytosol)
   Genes: k141_16_334 or k141_16_337 or k141_16_81

27. Phosphoribosylaminoimidazolesuccinocarboxamide synthase, EC 6.3.2.6
   5-amino-1-(5-phospho-D-ribosyl)imidazole-4-carboxylate + L-Aspartate + ATP → (S)-2-[5-Amino-1-(5-phospho-D-ribosyl)imidazole-4-carboxamido]succinate + ADP + H+ + Phosphate  (cytosol)
   Genes: k141_16_67

28. YUMP synthetase
   Alpha-D-Ribose 5-phosphate + Uracil ⇌ H2O + Pseudouridine 5 phosphate  (cytosol)
   Genes: k141_16_437 or k141_73_162 or k141_78_45 or k141_80_88 or (k141_16_437 and k141_73_162)

Subsystem: Purine and Pyrimidine Biosynthesis